Path2Models BMID000000141065: Histidine metabolism
Organism: Enterobacter cloacae EcWSU1
19 reactions and 24 genes.
The model assigns no subsystems; reactions are grouped by the KEGG pathway of their KEGG reaction, so a group may be only a fragment of its pathway. Arrows are two-way because the pipeline did not curate directions.

1. 4-imidazolone-5-propanoate amidohydrolase, EC 3.5.2.7
   H(+) + H2O + 4-Imidazolone-5-propanoate ⇌ H(+) + N-formimidoyl-L-glutamate(1-)  (intracellular)
   Genes: EcWSU1_01311 or MetaCyc_GHCE_1353_MONOMER

2. N-Formimino-L-glutamate formiminohydrolase, EC 3.5.3.8
   H2O + N-formimidoyl-L-glutamate(1-) ⇌ formamide + L-glutamate  (intracellular)
   Genes: EcWSU1_01312 or MetaCyc_GHCE_1354_MONOMER

3. 5-Amino-2-oxopentanoate:2-oxoglutarate aminotransferase, EC 2.6.1.9
   3-(imidazol-4-yl)-2-oxopropyl phosphate(2-) + L-glutamate ⇌ L-histidinol phosphate(1-) + 2-oxoglutarate  (intracellular)
   Genes: EcWSU1_02947 or MetaCyc_GHCE_3005_MONOMER

4. R00270
   H(+) + H2O + 4-oxoglutaramate ⇌ H(+) + NH4(+) + 2-oxoglutarate  (intracellular)

5. L-histidine ammonia-lyase (urocanate-forming), EC 4.3.1.3
   NH4(+) + trans-urocanate ⇌ L-histidine zwitterion  (intracellular)
   Genes: EcWSU1_01315 or MetaCyc_GHCE_1357_MONOMER

6. L-histidinal:NAD+ oxidoreductase, EC 1.1.1.23
   H2O + L-histidinal + NAD(+) ⇌ 2 H(+) + NADH(2-) + L-histidine zwitterion  (intracellular)
   Genes: EcWSU1_02946 or MetaCyc_GHCE_3004_MONOMER

7. L-Histidinol:NAD+ oxidoreductase, EC 1.1.1.23
   H(+) + NADH(2-) + L-histidinal ⇌ L-histidinol(1+) + NAD(+)  (intracellular)
   Genes: EcWSU1_02946 or MetaCyc_GHCE_3004_MONOMER

8. L-Histidinol-phosphate phosphohydrolase, EC 3.1.3.15
   L-histidinol(1+) + phosphate ⇌ L-histidinol phosphate(1-) + H2O  (intracellular)
   Genes: EcWSU1_02948 or MetaCyc_GHCE_3006_MONOMER

9. N-Formimino-L-glutamate iminohydrolase, EC 3.5.3.13
   H2O + N-formimidoyl-L-glutamate(1-) ⇌ N-formyl-L-glutamate(2-) + NH4(+)  (intracellular)

10. N-Formyl-L-glutamate amidohydrolase, EC 3.5.1.68
   formate + L-glutamate ⇌ N-formyl-L-glutamate(2-) + H2O  (intracellular)

11. R04558, EC 2.4.2.-, 4.1.3.-
   H(+) + D-erythro-1-(imidazol-4-yl)glycerol 3-phosphate(2-) + 5-amino-1-(5-phospho-D-ribosyl)imidazole-4-carboxamide(2-) + L-glutamate ⇌ 5-[(5-phospho-1-deoxy-D-ribulos-1-ylimino)methylamino]-1-(5-phospho-D-ribosyl)imidazole-4-carboxamide + L-glutamine zwitterion  (intracellular)
   Genes: EcWSU1_02951 or EcWSU1_02949 or MetaCyc_GHCE_3007_MONOMER or MetaCyc_GHCE_3009_MONOMER

12. N-(5'-Phospho-D-ribosylformimino)-5-amino-1- (5''-phospho-D-ribosyl)-4-imidazolecarboxamide ketol-isomerase, EC 5.3.1.16
   1-(5-phospho-D-ribosyl)-5-[(5-phospho-D-ribosylamino)methylideneamino]imidazole-4-carboxamide(4-) ⇌ 5-[(5-phospho-1-deoxy-D-ribulos-1-ylimino)methylamino]-1-(5-phospho-D-ribosyl)imidazole-4-carboxamide  (intracellular)
   Genes: EcWSU1_02950 or MetaCyc_GHCE_3008_MONOMER

13. 5-Formiminotetrahydrofolate:L-glutamate N-formiminotransferase, EC 2.1.2.5, 4.3.1.4
   L-glutamate + 5-formimidoyltetrahydrofolate(2-) ⇌ N-formimidoyl-L-glutamate(1-) + (6S)-5,6,7,8-tetrahydrofolate  (intracellular)
   Genes: EcWSU1_01312

14. 4,5-Dihydro-4-oxo-5-imidazolepropanoate hydro-lyase, EC 4.2.1.49
   H(+) + 4-Imidazolone-5-propanoate ⇌ H(+) + H2O + trans-urocanate  (intracellular)
   Genes: EcWSU1_01314 or MetaCyc_GHCE_1356_MONOMER

15. 1-(5-phospho-D-ribosyl)-ATP:diphosphate phospho-alpha-D-ribosyl-transferase, EC 2.4.2.17
   ATP + 5-phosphoribosyl diphosphate ⇌ diphosphate(3-) + 1-(5-phospho-D-ribosyl)-ATP  (intracellular)
   Genes: EcWSU1_02945 or MetaCyc_GHCE_3003_MONOMER

16. Phosphoribosyl-ATP pyrophosphohydrolase, EC 3.6.1.31
   H(+) + diphosphate(3-) + 1-(5-phosphoribosyl)-5'-AMP ⇌ 1-(5-phospho-D-ribosyl)-ATP + H2O  (intracellular)
   Genes: EcWSU1_02952 or MetaCyc_GHCE_3010_MONOMER

17. D-erythro-1-(Imidazol-4-yl)glycerol 3-phosphate hydro-lyase, EC 4.2.1.19
   3-(imidazol-4-yl)-2-oxopropyl phosphate(2-) + H2O ⇌ D-erythro-1-(imidazol-4-yl)glycerol 3-phosphate(2-)  (intracellular)
   Genes: EcWSU1_02948 or MetaCyc_GHCE_3006_MONOMER

18. 1-(5-phospho-D-ribosyl)-AMP 1,6-hydrolase, EC 3.5.4.19
   1-(5-phospho-D-ribosyl)-5-[(5-phospho-D-ribosylamino)methylideneamino]imidazole-4-carboxamide(4-) ⇌ 1-(5-phosphoribosyl)-5'-AMP + H2O  (intracellular)
   Genes: EcWSU1_02952 or MetaCyc_GHCE_3010_MONOMER

19. R04282
   H(+) + H2O + 4-Imidazolone-5-propanoate ⇌ H(+) + formyl-isoglutamine  (intracellular)